One subsystem of AGORA2 Salmonella enterica subsp enterica serovar Enteritidis str CDC 2010K 1559, a genome-scale metabolic model of Salmonella enterica subsp enterica serovar Enteritidis str CDC 2010K 1559, version 2.01: 16 reactions and 18 genes.

1. arabinose-5-phosphate isomerase, EC 5.3.1.13
   D-ribulose 5-phosphate(2-) <-> D-Arabinose 5-phosphate  (cytosol)
   Genes: SEEE1559_RS30945

2. altronate hydrolase, EC 4.2.1.7
   D-Altronate -> 2-Dehydro-3-deoxy-D-gluconate + H2O  (cytosol)
   Genes: SEEE1559_RS45970

3. 2-dehydro-3-deoxygluconokinase, EC 2.7.1.178, 2.7.1.45
   2-Dehydro-3-deoxy-D-gluconate + ATP -> 2-Dehydro-3-deoxy-D-gluconate 6-phosphate + ADP + H+  (cytosol)
   Genes: SEEE1559_RS30330

4. L-arabinose isomerase, EC 5.3.1.4
   L-arabinose <-> L-Ribulose  (cytosol)
   Genes: SEEE1559_RS28920

5. glucuronate isomerase (D-glucuronate), EC 5.3.1.12
   D-glucuronate <-> D-Fructuronate  (cytosol)
   Genes: SEEE1559_RS31810

6. Mannonate oxidoreductase, EC 1.1.1.57
   D-Mannonate + NAD+ <-> D-Fructuronate + H+ + NADH  (cytosol)
   Genes: SEEE1559_RS31815 or SEEE1559_RS35835 or SEEE1559_RS32075

7. glucuronate isomerase (D-galacturonate), EC 5.3.1.12
   D-Galacturonate <-> D-Tagaturonate  (cytosol)
   Genes: SEEE1559_RS31810

8. 3-keto-L-gulonate 6-phosphate decarboxylase, EC 4.1.1.85
   3-keto-L-gulonate-6-phosphate + H+ -> CO2 + L-Xylulose 5-phosphate  (cytosol)
   Genes: SEEE1559_RS38315

9. L-ribulose-5-phosphate 3-epimerase, EC 5.1.3.22, 5.-.-.-
   L-Ribulose 5-phosphate <-> L-Xylulose 5-phosphate  (cytosol)
   Genes: 886718.3.1151_38.peg or 886718.3.1720_38.peg or 886718.3.2990_37.peg

10. Lacaldehyde reductase (R-propane-1,2-diol forming), NADPH, EC 1.1.1.21
   H+ + (R)-lactaldehyde + NADPH <-> (R)-propane-1,2-diol + NADP+  (cytosol)
   Genes: SEEE1559_RS39090

11. D-mannonate hydrolyase, EC 4.2.1.8
   D-Mannonate -> 2-Dehydro-3-deoxy-D-gluconate + H2O  (cytosol)
   Genes: SEEE1559_RS31820

12. L-ribulose-phosphate 4-epimerase, EC 5.1.3.4
   L-Ribulose 5-phosphate <-> D-xylulose 5-phosphate(2-)  (cytosol)
   Genes: SEEE1559_RS28915

13. Rhamnulokinase, EC 2.7.1.5
   ATP + L-xylulose <-> ADP + H+ + L-Xylulose 1-phosphate  (cytosol)
   Genes: SEEE1559_RS32565

14. xylose isomerase, EC 5.3.1.5
   aldehydo-D-xylose <-> D-xylulose  (cytosol)
   Genes: SEEE1559_RS30585

15. 3-Dehydro-L-gulonate:NAD+ 2-oxidoreductase, EC 1.1.1.130
   3-dehydro-L-gulonate + NADP+ <-> (4R,5S)-4,5,6-trihydroxy-2,3-dioxohexanoate + H+ + NADPH  (cytosol)
   Genes: SEEE1559_RS30620

16. 2,3 dioxo-L-gulonate reductase, EC 1.1.1.-
   (4R,5S)-4,5,6-trihydroxy-2,3-dioxohexanoate + H+ + NADH -> 3-dehydro-L-gulonate + NAD+  (cytosol)
   Genes: SEEE1559_RS30620

Subsystem: Pentose and glucuronate interconversions